A KEGG organism pathway
Organism: Bacillus cereus G9842 (Prokaryotes > Bacteria > Bacilli > Bacillus)
The steps and any description are KEGG's general ones. This genome's genes are matched to them by orthology.

Reactions
Octadecanoyl-[acyl-carrier protein] => Oleoyl-[acyl-carrier protein]. Octadecanoyl-[acyl-carrier protein] + 2 Reduced ferredoxin + Oxygen + 2 H+ <=> Oleoyl-[acyl-carrier protein] + 2 Oxidized ferredoxin + 2 H2O (R03370, EC 1.14.19.2). Catalysed by acyl-[acyl-carrier protein] desaturase: BCG9842_B2162.

The pathway described above: Biosynthesis of unsaturated fatty acids - Bacillus cereus G9842
KEGG pathway bcg01040
Class: Metabolism > Lipid metabolism
